One subsystem of Burkholderia pseudomallei K96243 (ModelSEED/ProjectNotebooks), a genome-scale metabolic model of Burkholderia pseudomallei K96243: 5 reactions and 11 genes.
The model file names no subsystems; reactions are grouped by the subsystem or pathway that their identifiers have in BiGG, VMH, KEGG or MetaCyc, so a group may be only a fragment of its pathway.

1. gamma-L-Glutamyl-L-cysteine:glycine ligase (ADP-forming), EC 6.3.2.3
   Glycine + gamma-Glutamylcysteine + ATP => GSH + H+ + Phosphate + ADP  (cytosol)
   Genes: peg_2390

2. glutathione hydralase (periplasmic), EC 2.3.2.2, 3.4.19.13
   GSH + H2O <=> L-Glutamate + Cys-Gly  (cytosol)
   Genes: peg_1272 or peg_3034 or peg_2525

3. L-Glutamate:L-cysteine gamma-ligase (ADP-forming), EC 6.3.2.2
   L-Glutamate + L-Cysteine + ATP => H+ + gamma-Glutamylcysteine + Phosphate + ADP  (cytosol)
   Genes: peg_2593

4. membrane alanyl aminopeptidase, EC 3.4.11.1, 3.4.11.2, 3.4.11.23
   Cys-Gly + H2O <=> Glycine + L-Cysteine  (cytosol)
   Genes: peg_4479 or peg_3362 or peg_4899 or peg_1292 or peg_4449

5. glutathione:NADP+ oxidoreductase, EC 1.6.4.2, 1.8.1.7
   2 GSH + NADP <=> H+ + Oxidized glutathione + NADPH  (cytosol)
   Genes: peg_2562

Subsystem: Glutathione metabolism